# Cardiolipin Biosynthesis CL(11:0/a-21:0/22:0/25:0) (SMP0260991)

Organism: Mus musculus
Category: Metabolite Pathway / Metabolic

## Reactions among these elements
1. Dihydroxyacetone phosphate + NADH => Glycerol 3-phosphate + NAD; catalyst: Glycerol-3-phosphate dehydrogenase [NAD(+)], cytoplasmic (Gpd1)

## Proteins
Glycerol-3-phosphate dehydrogenase [NAD(+)], cytoplasmic (Gpd1, P13707); Glycerol-3-phosphate dehydrogenase [NAD(+)], cytoplasmic (Gpd1, Q5DTS5); 1-Acyl-sn-glycerol-3-phosphate acyltransferase epsilon (Agpat5, Q9D1E8); 1-acyl-sn-glycerol-3-phosphate acyltransferase epsilon (Agpat5, Q8CGN6); Phosphatidate cytidylyltransferase 2 (Cds2, Q99L43); Phosphatidate cytidylyltransferase 2 (Cds2, Q6NSU1); CDP-diacylglycerol--glycerol-3-phosphate 3-phosphatidyltransferase, mitochondrial (Pgs1, Q8BHF7); CDP-diacylglycerol--glycerol-3-phosphate 3-phosphatidyltransferase, mitochondrial (Pgs1, Q8R4R7); Phosphatidylglycerophosphatase and protein-tyrosine phosphatase 1 (Ptpmt1, Q66GT5); Phosphatidylglycerophosphatase and protein-tyrosine phosphatase 1 (Ptpmt1, Q9D622); Glycerol-3-phosphate acyltransferase; Cardiolipin synthase

## Genes in the diagram
Gpam, Crls1

## Metabolites
Anteisoheneicosanoyl-CoA; CDP-DG(22:0/25:0); Coenzyme A; Cytidine monophosphate; Cytidine triphosphate; Dihydroxyacetone phosphate; Glycerol 3-phosphate; Hydrogen Ion; NAD; NADH; PG(16:0/16:0); Phosphate; Pyrophosphate; Undecanoyl-CoA; Water

## Summary
Cardiolipin (CL) is an important component of the inner mitochondrial membrane where it constitutes about 20% of the total lipid composition. It is essential for the optimal function of numerous enzymes that are involved in mitochondrial energy metabolism (Wikipedia). Cardiolipin biosynthesis occurs mainly in the mitochondria, but there also exists an alternative synthesis route for CDP-diacylglycerol that takes place in the endoplasmic reticulum. This second route may supplement this pathway. All membrane-localized enzymes are coloured dark green in the image. First, dihydroxyacetone phosphate (or glycerone phosphate) from glycolysis is used by the cytosolic enzyme glycerol-3-phosphate dehydrogenase [NAD(+)] to synthesize sn-glycerol 3-phosphate. Second, the mitochondrial outer membrane enzyme glycerol-3-phosphate acyltransferase esterifies an acyl-group to the sn-1 position of sn-glycerol 3-phosphate to form 1-acyl-sn-glycerol 3-phosphate (lysophosphatidic acid or LPA). Third, the enzyme 1-acyl-sn-glycerol-3-phosphate acyltransferase converts LPA into phosphatidic acid (PA or 1,2-diacyl-sn-glycerol 3-phosphate) by esterifying an acyl-group to the sn-2 position of the glycerol backbone. PA is then transferred to the inner mitochondrial membrane to continue cardiolipin synthesis. Fourth, magnesium-dependent phosphatidate cytidylyltransferase catalyzes the conversion of PA into CDP-diacylglycerol. Fifth, CDP-diacylglycerol--glycerol-3-phosphate 3-phosphatidyltransferase synthesizes phosphatidylglycerophosphate (PGP). Sixth, phosphatidylglycerophosphatase and protein-tyrosine phosphatase dephosphorylates PGP to form phosphatidylglycerol (PG). Last, cardiolipin synthase catalyzes the synthesis of cardiolipin by transferring a phosphatidyl group from a second CDP-diacylglycerol to PG. It requires a divalent metal cation cofactor.

## References
PMID 3027100, PMID 3755721, PMID 3015943, PMID 1721057, PMID 16682971, PMID 16141072